AGORA2 Streptococcus constellatus subsp constellatus SK53: Transport, extracellular
Organism: Streptococcus constellatus subsp constellatus SK53
132 reactions and 100 genes.

reaction | equation | compartment | EC | gene rule | PMID
2-Demethylmenaquinone 8 uptake via ABC transporter | 2-Demethylmenaquinone 8 [extracellular space] + ATP [cytosol] + H2O [cytosol] -> 2-Demethylmenaquinone 8 [cytosol] + ADP [cytosol] + H+ [cytosol] + phosphate [cytosol] | several | - | - | -
L-Dopa transport in via proton symport | L-dopa [extracellular space] + H+ [extracellular space] -> L-dopa [cytosol] + H+ [cytosol] | several | - | - | -
3-Methyl-2-oxopentanoate transport via proton symport reversible | 3-methyl-2-oxopentanoate [extracellular space] + H+ [extracellular space] <-> 3-methyl-2-oxopentanoate [cytosol] + H+ [cytosol] | several | - | - | -
L-Dopa transport in via proton symport | 5-hydroxy-L-tryptophan [extracellular space] + H+ [extracellular space] -> 5-hydroxy-L-tryptophan [cytosol] + H+ [cytosol] | several | - | - | -
Acetaldehyde Reversible Transport | Acetaldehyde [extracellular space] <-> Acetaldehyde [cytosol] | several | - | - | -
N-acetylglucosamine transport via proton symport irreversible | N-acetyl-D-glucosamine [extracellular space] + H+ [extracellular space] -> N-acetyl-D-glucosamine [cytosol] + H+ [cytosol] | several | - | - | -
N-Acetyl-D-glucosamine transport via PEP:Pyr PTS | N-acetyl-D-glucosamine [extracellular space] + Phosphoenolpyruvate [cytosol] -> N-acetyl-D-glucosamine 6-phosphate(2-) [cytosol] + Pyruvate [cytosol] | several | 2.7.1.69 | g.24158.CDS.906 and g.24158.CDS.82 and unknown genes | -
acetate transporter | Acetate [extracellular space] <-> Acetate [cytosol] | several | - | - | -
L-alanyl-L-aspartate transport via ABC system | L-alanyl-L-aspartate [extracellular space] + ATP [cytosol] + H2O [cytosol] -> ADP [cytosol] + L-alanyl-L-aspartate [cytosol] + H+ [cytosol] + phosphate [cytosol] | several | - | g.24158.CDS.1794 or g.24158.CDS.1525 or g.24158.CDS.1412 or (g.24158.CDS.1317 or g.24158.CDS.1254 or g.24158.CDS.995) | -
L-alanyl-L-glutamine transport via ABC system | L-alanyl-L-glutamine [extracellular space] + ATP [cytosol] + H2O [cytosol] -> ADP [cytosol] + L-alanyl-L-glutamine [cytosol] + H+ [cytosol] + phosphate [cytosol] | several | - | g.24158.CDS.1794 or g.24158.CDS.1525 or g.24158.CDS.1412 or (g.24158.CDS.1317 or g.24158.CDS.1254 or g.24158.CDS.995) | -
L-alanyl-L-glutamate transport via ABC system | L-alanyl-L-glutamate [extracellular space] + ATP [cytosol] + H2O [cytosol] -> ADP [cytosol] + L-alanyl-L-glutamate [cytosol] + H+ [cytosol] + phosphate [cytosol] | several | - | g.24158.CDS.1794 or g.24158.CDS.1525 or g.24158.CDS.1412 or (g.24158.CDS.1317 or g.24158.CDS.1254 or g.24158.CDS.995) | -
L-alanylglycine transport via ABC system | L-alanylglycine [extracellular space] + ATP [cytosol] + H2O [cytosol] -> ADP [cytosol] + L-alanylglycine [cytosol] + H+ [cytosol] + phosphate [cytosol] | several | - | g.24158.CDS.1794 or g.24158.CDS.1525 or g.24158.CDS.1412 or (g.24158.CDS.1317 or g.24158.CDS.995 or g.24158.CDS.1254) | -
L-alanyl-L-histidine transport via ABC system | L-alanyl-L-histidine [extracellular space] + ATP [cytosol] + H2O [cytosol] -> ADP [cytosol] + L-alanyl-L-histidine [cytosol] + H+ [cytosol] + phosphate [cytosol] | several | - | g.24158.CDS.1794 or g.24158.CDS.1525 or g.24158.CDS.1412 or (g.24158.CDS.995 or g.24158.CDS.1254 or g.24158.CDS.1317) | -
L-alanyl-L-leucine transport via ABC system | L-alanyl-L-leucine [extracellular space] + ATP [cytosol] + H2O [cytosol] -> ADP [cytosol] + L-alanyl-L-leucine [cytosol] + H+ [cytosol] + phosphate [cytosol] | several | - | g.24158.CDS.1794 or g.24158.CDS.1525 or g.24158.CDS.1412 or (g.24158.CDS.995 or g.24158.CDS.1254 or g.24158.CDS.1317) | -
L-alanyl-L-threonine transport via ABC system | L-alanyl-L-threonine [extracellular space] + ATP [cytosol] + H2O [cytosol] -> ADP [cytosol] + L-alanyl-L-threonine [cytosol] + H+ [cytosol] + phosphate [cytosol] | several | - | g.24158.CDS.1794 or g.24158.CDS.1525 or g.24158.CDS.1412 or (g.24158.CDS.1317 or g.24158.CDS.995 or g.24158.CDS.1254) | -
arbutin transport via PEP:Pyr PTS | Arbutin [extracellular space] + Phosphoenolpyruvate [cytosol] -> Arbutin 6-phosphate [cytosol] + Pyruvate [cytosol] | several | - | g.24158.CDS.82 and (g.24158.CDS.1494 or g.24158.CDS.34 or g.24158.CDS.107) and g.24158.CDS.906 and (g.24158.CDS.107 or g.24158.CDS.34 or g.24158.CDS.1494) and (g.24158.CDS.1494 or g.24158.CDS.107 or g.24158.CDS.34) | -
L-arabinose transport via ABC system | L-arabinose [extracellular space] + ATP [cytosol] + H2O [cytosol] -> ADP [cytosol] + L-arabinose [cytosol] + H+ [cytosol] + phosphate [cytosol] | several | 3.6.3.17 | g.24158.CDS.1643 | -
L arginine transport in via proton symport | L-arginine [extracellular space] + H+ [extracellular space] -> L-arginine [cytosol] + H+ [cytosol] | several | - | - | -
Y+Lat2 Utilized Transport | L-arginine [extracellular space] + Ornithine [cytosol] <-> L-arginine [cytosol] + Ornithine [extracellular space] | several | - | 1095730.3.1109.peg | -
L-asparagine reversible transport via proton symport | L-asparagine [extracellular space] + H+ [extracellular space] <-> L-asparagine [cytosol] + H+ [cytosol] | several | - | - | -
Biotin transport via ABC system | ATP [cytosol] + Biotin [extracellular space] + H2O [cytosol] -> ADP [cytosol] + Biotin [cytosol] + H+ [cytosol] + phosphate [cytosol] | several | - | 1095730.3.1596_16.peg | -
Calcium transport via proton antiport, irreversible | calcium(2+) [extracellular space] + H+ [cytosol] -> calcium(2+) [cytosol] + H+ [extracellular space] | several | - | - | -
cadmium transport out via ABC system | ATP [cytosol] + Cadmium [cytosol] + H2O [cytosol] -> ADP [cytosol] + Cadmium [extracellular space] + H+ [cytosol] + phosphate [cytosol] | several | 3.6.3.3, 3.6.3.46 | g.24158.CDS.331 | -
cadmium transport out via antiport, reversible | Cadmium [cytosol] + H+ [extracellular space] + potassium [extracellular space] <-> Cadmium [extracellular space] + H+ [cytosol] + potassium [cytosol] | several | - | g.24158.CDS.854 | -
potassium transport via uniport reversible (facilitated diffusion) | potassium [extracellular space] <-> potassium [cytosol] | several | - | - | -
potassium proton antiporter irreversible | H+ [extracellular space] + potassium [cytosol] -> H+ [cytosol] + potassium [extracellular space] | several | - | g.24158.CDS.1811 or g.24158.CDS.783 or (g.24158.CDS.1492 or g.24158.CDS.86) | -
Zinc transport out via antiport | H+ [extracellular space] + potassium [extracellular space] + Zinc [cytosol] <-> H+ [cytosol] + potassium [cytosol] + Zinc [extracellular space] | several | - | g.24158.CDS.854 | -
zinc transport via ABC system | ATP [cytosol] + H2O [cytosol] + Zinc [extracellular space] -> ADP [cytosol] + H+ [cytosol] + phosphate [cytosol] + Zinc [cytosol] | several | 3.6.3.5 | g.24158.CDS.220 and unknown gene and g.24158.CDS.213 | -
cellobiose transport via PEPPyr PTS | cellobiose [extracellular space] + Phosphoenolpyruvate [cytosol] -> 6-Phospho-beta-D-glucosyl-(1,4)-D-glucose [cytosol] + Pyruvate [cytosol] | several | - | ((g.24158.CDS.621 or g.24158.CDS.143 or g.24158.CDS.1513) and (g.24158.CDS.18 or g.24158.CDS.562 or g.24158.CDS.1031 or g.24158.CDS.1342 or g.24158.CDS.804)) or (g.24158.CDS.378 or g.24158.CDS.266 or g.24158.CDS.1603) | -
L-cysteinylglycine transport via ABC system | ATP [cytosol] + L-cysteinylglycine [extracellular space] + H2O [cytosol] -> ADP [cytosol] + L-cysteinylglycine [cytosol] + H+ [cytosol] + phosphate [cytosol] | several | - | g.24158.CDS.1794 or g.24158.CDS.1525 or g.24158.CDS.1412 or (g.24158.CDS.1317 or g.24158.CDS.995 or g.24158.CDS.1254) | -
CO2 Transporter via Diffusion | CO2 [extracellular space] <-> CO2 [cytosol] | several | - | - | -
cobalt transport in/out via permease (no H+) | Co2+ [cytosol] <-> Co2+ [extracellular space] | several | - | g.24158.CDS.375 or g.24158.CDS.421 or g.24158.CDS.304 | -
L-cysteine transport via ABC system | ATP [cytosol] + L-cysteine [extracellular space] + H2O [cytosol] -> ADP [cytosol] + L-cysteine [cytosol] + H+ [cytosol] + phosphate [cytosol] | several | 3.6.3.21 | 1095730.3.1021_20.peg or 1095730.3.1183_19.peg | -
M-diaminopimelic acid ABC transport | meso-2,6-Diaminoheptanedioate [extracellular space] + ATP [cytosol] + H2O [cytosol] -> meso-2,6-Diaminoheptanedioate [cytosol] + ADP [cytosol] + H+ [cytosol] + phosphate [cytosol] | several | - | - | -
Gemcitabine (2,2-difluorodeoxycytidine) Purine nucleoside ABC transporter | ATP [cytosol] + Gemcitabine [extracellular space] + H2O [cytosol] -> ADP [cytosol] + Gemcitabine [cytosol] + H+ [cytosol] + phosphate [cytosol] | several | - | - | -
2,2-Difluorodeoxyuridine export | 2,2-Difluorodeoxyuridine [cytosol] -> 2,2-Difluorodeoxyuridine [extracellular space] | several | - | - | -
Dopamine transport out via proton symport | Dopamine [cytosol] + H+ [cytosol] -> Dopamine [extracellular space] + H+ [extracellular space] | several | - | - | -
ethanol reversible transport via proton symport | Ethanol [extracellular space] + H+ [extracellular space] <-> Ethanol [cytosol] + H+ [cytosol] | several | - | - | -
iron (II) transport via ABC system | ATP [cytosol] + Fe2+ [extracellular space] + H2O [cytosol] -> ADP [cytosol] + Fe2+ [cytosol] + H+ [cytosol] + phosphate [cytosol] | several | - | g.24158.CDS.947 | -
iron (III) transport via ABC system | ATP [cytosol] + Fe3+ [extracellular space] + H2O [cytosol] -> ADP [cytosol] + Fe3+ [cytosol] + H+ [cytosol] + phosphate [cytosol] | several | 3.6.3.30 | - | -
formate transport via diffusion | Formate [extracellular space] <-> Formate [cytosol] | several | - | - | -
D-fructose transport via PEP:Pyr PTS | D-Fructose [extracellular space] + Phosphoenolpyruvate [cytosol] -> D-Fructose 1-phosphate [cytosol] + Pyruvate [cytosol] | several | - | g.24158.CDS.1714 and g.24158.CDS.1714 and g.24158.CDS.82 and g.24158.CDS.906 and g.24158.CDS.1714 | -
Galactitol transport via PEP:Pyr PTS | galactitol [extracellular space] + Phosphoenolpyruvate [cytosol] -> Galactitol 1-phosphate [cytosol] + Pyruvate [cytosol] | several | - | unknown genes and g.24158.CDS.82 and g.24158.CDS.906 | -
D-glucosamine transport via PEP:Pyr PTS | D-Glucosamine [extracellular space] + Phosphoenolpyruvate [cytosol] -> D-Glucosamine 6-phosphate [cytosol] + Pyruvate [cytosol] | several | - | g.24158.CDS.82 and g.24158.CDS.906 | -
D-glucose transport via ABC system | ATP [cytosol] + D-glucose [extracellular space] + H2O [cytosol] -> ADP [cytosol] + D-glucose [cytosol] + H+ [cytosol] + phosphate [cytosol] | several | 3.6.3.17 | g.24158.CDS.1643 | -
D-glucose transport via PEP:Pyr PTS | D-glucose [extracellular space] + Phosphoenolpyruvate [cytosol] -> D-Glucose 6-phosphate [cytosol] + Pyruvate [cytosol] | several | - | (unknown gene and g.24158.CDS.906 and unknown gene and g.24158.CDS.82 and unknown gene) or ((g.24158.CDS.1121 or g.24158.CDS.275) and (g.24158.CDS.275 or g.24158.CDS.1121)) | -
Glycyl-L-asparagine transport via ABC system | ATP [cytosol] + Glycyl-L-asparagine [extracellular space] + H2O [cytosol] -> ADP [cytosol] + Glycyl-L-asparagine [cytosol] + H+ [cytosol] + phosphate [cytosol] | several | - | g.24158.CDS.1794 or g.24158.CDS.1525 or g.24158.CDS.1412 or (g.24158.CDS.995 or g.24158.CDS.1254 or g.24158.CDS.1317) | -
Glycyl-L-aspartate transport via ABC system | ATP [cytosol] + Glycyl-L-aspartate [extracellular space] + H2O [cytosol] -> ADP [cytosol] + Glycyl-L-aspartate [cytosol] + H+ [cytosol] + phosphate [cytosol] | several | - | g.24158.CDS.1794 or g.24158.CDS.1525 or g.24158.CDS.1412 or (g.24158.CDS.1254 or g.24158.CDS.995 or g.24158.CDS.1317) | -
Glycine betaine transport via ABC system | ATP [cytosol] + glycine betaine [extracellular space] + H2O [cytosol] -> ADP [cytosol] + glycine betaine [cytosol] + H+ [cytosol] + phosphate [cytosol] | several | - | g.24158.CDS.881 | -
Gly-Cys ABC transporter | ATP [cytosol] + Gly-Cys [extracellular space] + H2O [cytosol] -> ADP [cytosol] + Gly-Cys [cytosol] + H+ [cytosol] + phosphate [cytosol] | several | - | g.24158.CDS.1794 or g.24158.CDS.1525 or g.24158.CDS.1412 or (g.24158.CDS.1254 or g.24158.CDS.995 or g.24158.CDS.1317) | -
Glycerol Transport via Channel | Glycerol [cytosol] <-> Glycerol [extracellular space] | several | - | g.24158.CDS.1315 | -
Glycyl-L-glutamine transport via ABC system | ATP [cytosol] + Glycyl-L-glutamine [extracellular space] + H2O [cytosol] -> ADP [cytosol] + Glycyl-L-glutamine [cytosol] + H+ [cytosol] + phosphate [cytosol] | several | - | g.24158.CDS.1794 or g.24158.CDS.1525 or g.24158.CDS.1412 or (g.24158.CDS.1317 or g.24158.CDS.995 or g.24158.CDS.1254) | -
Glycyl-L-glutamate transport via ABC system | ATP [cytosol] + Glycyl-L-glutamate [extracellular space] + H2O [cytosol] -> ADP [cytosol] + Glycyl-L-glutamate [cytosol] + H+ [cytosol] + phosphate [cytosol] | several | - | g.24158.CDS.1794 or g.24158.CDS.1525 or g.24158.CDS.1412 or (g.24158.CDS.1317 or g.24158.CDS.995 or g.24158.CDS.1254) | -
Transport of Glycylleucine by the Apical Pept1 Amino Acid Transporters | Glycylleucine [extracellular space] + H+ [extracellular space] -> Glycylleucine [cytosol] + H+ [cytosol] | several | - | g.24158.CDS.1794 or g.24158.CDS.1525 or g.24158.CDS.1412 or (g.24158.CDS.1254 or g.24158.CDS.995 or g.24158.CDS.1317) | -
Glycyl-L-methionine transport via ABC system | ATP [cytosol] + Glycyl-L-methionine [extracellular space] + H2O [cytosol] -> ADP [cytosol] + Glycyl-L-methionine [cytosol] + H+ [cytosol] + phosphate [cytosol] | several | - | g.24158.CDS.1794 or g.24158.CDS.1525 or g.24158.CDS.1412 or (g.24158.CDS.1317 or g.24158.CDS.1254 or g.24158.CDS.995) | -
Glycyl-L-phenylalanine transport via ABC system | ATP [cytosol] + Glycylphenylalanine [extracellular space] + H2O [cytosol] -> ADP [cytosol] + Glycylphenylalanine [cytosol] + H+ [cytosol] + phosphate [cytosol] | several | - | g.24158.CDS.1794 or g.24158.CDS.1525 or g.24158.CDS.1412 or (g.24158.CDS.995 or g.24158.CDS.1254 or g.24158.CDS.1317) | -
Glycyl-L-proline transport via ABC system | ATP [cytosol] + Glycylproline [extracellular space] + H2O [cytosol] -> ADP [cytosol] + Glycylproline [cytosol] + H+ [cytosol] + phosphate [cytosol] | several | - | g.24158.CDS.1794 or g.24158.CDS.1525 or g.24158.CDS.1412 or (g.24158.CDS.995 or g.24158.CDS.1254 or g.24158.CDS.1317) | -
Glycyl-L-tyrosine transport via ABC system | ATP [cytosol] + Glycyl-L-tyrosine [extracellular space] + H2O [cytosol] -> ADP [cytosol] + Glycyl-L-tyrosine [cytosol] + H+ [cytosol] + phosphate [cytosol] | several | - | g.24158.CDS.1794 or g.24158.CDS.1525 or g.24158.CDS.1412 or (g.24158.CDS.1317 or g.24158.CDS.1254 or g.24158.CDS.995) | -
guanine transport in via proton symport | Guanine [extracellular space] + H+ [extracellular space] -> Guanine [cytosol] + H+ [cytosol] | several | - | - | -
H2O Transport via Diffusion | H2O [extracellular space] <-> H2O [cytosol] | several | - | - | -
Heme transport via ABC system | ATP [cytosol] + H2O [cytosol] + Protoheme [extracellular space] -> ADP [cytosol] + H+ [cytosol] + Protoheme [cytosol] + phosphate [cytosol] | several | 3.6.3.41 | - | -
Mercury (Hg+2) ABC transporter | ATP [cytosol] + H2O [cytosol] + Hg2+ [cytosol] -> ADP [cytosol] + H+ [cytosol] + Hg2+ [extracellular space] + phosphate [cytosol] | several | - | g.24158.CDS.331 | -
Hydroxymethylpyrimidine transport via ABC | 4-Amino-5-hydroxymethyl-2-methylpyrimidine [extracellular space] + ATP [cytosol] + H2O [cytosol] -> 4-Amino-5-hydroxymethyl-2-methylpyrimidine [cytosol] + ADP [cytosol] + H+ [cytosol] + phosphate [cytosol] | several | - | 1095730.3.669_26.peg or 1095730.3.670_29.peg or 1095730.3.671_28.peg | -
L-isoleucine transport via ABC system | ATP [cytosol] + H2O [cytosol] + L-isoleucine [extracellular space] -> ADP [cytosol] + H+ [cytosol] + L-isoleucine [cytosol] + phosphate [cytosol] | several | - | 1095730.3.711_22.peg or 1095730.3.712_23.peg or 1095730.3.713_26.peg or 1095730.3.714_25.peg or 1095730.3.715_24.peg | -
L-isoleucine reversible transport via proton symport | H+ [extracellular space] + L-isoleucine [extracellular space] <-> H+ [cytosol] + L-isoleucine [cytosol] | several | - | g.24158.CDS.660 | -
Transport of L-Isoleucine  via Sodium Symport | L-isoleucine [extracellular space] + Sodium [extracellular space] -> L-isoleucine [cytosol] + Sodium [cytosol] | several | - | 1095730.3.278_27.peg | -
L-leucine transport via ABC system | ATP [cytosol] + H2O [cytosol] + L-leucine [extracellular space] -> ADP [cytosol] + H+ [cytosol] + L-leucine [cytosol] + phosphate [cytosol] | several | - | 1095730.3.711_22.peg or 1095730.3.712_23.peg or 1095730.3.713_26.peg or 1095730.3.714_25.peg or 1095730.3.715_24.peg | -
L-leucine reversible transport via proton symport | H+ [extracellular space] + L-leucine [extracellular space] <-> H+ [cytosol] + L-leucine [cytosol] | several | - | g.24158.CDS.660 | -
Transport of L-Leucine via Sodium Symport | L-leucine [extracellular space] + Sodium [extracellular space] -> L-leucine [cytosol] + Sodium [cytosol] | several | - | 1095730.3.278_27.peg | -
L-lysine reversible transport via proton symport | H+ [extracellular space] + L-lysine [extracellular space] <-> H+ [cytosol] + L-lysine [cytosol] | several | - | 1095730.3.1033_23.peg | -
L-Lactate Reversible Transport via Proton Symport | H+ [extracellular space] + L-lactate [extracellular space] <-> H+ [cytosol] + L-lactate [cytosol] | several | - | - | -
maltohexaose transport via ABC system | ATP [cytosol] + H2O [cytosol] + Maltohexaose [extracellular space] -> ADP [cytosol] + H+ [cytosol] + Maltohexaose [cytosol] + phosphate [cytosol] | several | - | g.24158.CDS.894 or g.24158.CDS.646 or g.24158.CDS.939 | -
Maltotriose transport via ABC system | ATP [cytosol] + H2O [cytosol] + maltotriose [extracellular space] -> ADP [cytosol] + H+ [cytosol] + maltotriose [cytosol] + phosphate [cytosol] | several | 3.6.3 | unknown gene and g.24158.CDS.939 and g.24158.CDS.646 and g.24158.CDS.894 | -
maltose transport via ABC system | ATP [cytosol] + H2O [cytosol] + Maltose [extracellular space] -> ADP [cytosol] + H+ [cytosol] + Maltose [cytosol] + phosphate [cytosol] | several | 3.6.3.19 | g.24158.CDS.1643 or (g.24158.CDS.894 and g.24158.CDS.646 and g.24158.CDS.939) | -
maltose transport via PEP:Pyr PTS | Maltose [extracellular space] + Phosphoenolpyruvate [cytosol] -> Maltose 6-phosphate [cytosol] + Pyruvate [cytosol] | several | - | g.24158.CDS.906 and (g.24158.CDS.1121 or g.24158.CDS.275) and g.24158.CDS.82 and (g.24158.CDS.275 or g.24158.CDS.1121) | -
D-mannose transport via PEP:Pyr PTS | D-Mannose [extracellular space] + Phosphoenolpyruvate [cytosol] -> D-Mannose 6-phosphate [cytosol] + Pyruvate [cytosol] | several | - | g.24158.CDS.160 or (g.24158.CDS.164 and g.24158.CDS.199 and g.24158.CDS.82 and g.24158.CDS.199 and g.24158.CDS.906) | -
L-methionyl-L-alanine transport via ABC system | ATP [cytosol] + H2O [cytosol] + L-methionyl-L-alanine [extracellular space] -> ADP [cytosol] + H+ [cytosol] + L-methionyl-L-alanine [cytosol] + phosphate [cytosol] | several | - | g.24158.CDS.1794 or g.24158.CDS.1525 or g.24158.CDS.1412 or (g.24158.CDS.1317 or g.24158.CDS.1254 or g.24158.CDS.995) | -
D-methionine transport via ABC system | ATP [cytosol] + H2O [cytosol] + D-Methionine [extracellular space] -> ADP [cytosol] + H+ [cytosol] + D-Methionine [cytosol] + phosphate [cytosol] | several | - | unknown gene and g.24158.CDS.1039 and g.24158.CDS.1444 | -
L-methionine S-oxide transport via ABC system | ATP [cytosol] + H2O [cytosol] + L-Methionine Sulfoxide [extracellular space] -> ADP [cytosol] + H+ [cytosol] + L-Methionine Sulfoxide [cytosol] + phosphate [cytosol] | several | - | unknown gene and g.24158.CDS.1039 and g.24158.CDS.1444 | -
L-methionine R-oxide transport via ABC system | ATP [cytosol] + H2O [cytosol] + L-methionine-R-sulfoxide [extracellular space] -> ADP [cytosol] + H+ [cytosol] + L-methionine-R-sulfoxide [cytosol] + phosphate [cytosol] | several | - | g.24158.CDS.1444 and unknown gene and g.24158.CDS.1039 | -
L-methionine transport via ABC system | ATP [cytosol] + H2O [cytosol] + L-methionine [extracellular space] -> ADP [cytosol] + H+ [cytosol] + L-methionine [cytosol] + phosphate [cytosol] | several | - | 1095730.3.1168_26.peg or 1095730.3.1174_27.peg or 1095730.3.1175_28.peg or 1095730.3.1179_24.peg or 1095730.3.1180_23.peg or 1095730.3.1182_25.peg | -
Menaquinone Secretion/ Uptake (Menaquinone 8) | Menaquinone 8 [cytosol] <-> Menaquinone 8 [extracellular space] | several | - | - | -
mannitol transport via PEP:Pyr PTS | D-Mannitol [extracellular space] + Phosphoenolpyruvate [cytosol] -> D-Mannitol 1-phosphate [cytosol] + Pyruvate [cytosol] | several | - | unknown genes and g.24158.CDS.82 and g.24158.CDS.906 | -
manganese transport via ABC system | ATP [cytosol] + H2O [cytosol] + Mn2+ [extracellular space] -> ADP [cytosol] + H+ [cytosol] + Mn2+ [cytosol] + phosphate [cytosol] | several | 3.6.3.35 | g.24158.CDS.1350 and g.24158.CDS.1496 and g.24158.CDS.1542 and unknown gene | -
Nicotinic acid transport in via ABC transporter | ATP [cytosol] + H2O [cytosol] + Nicotinate [extracellular space] -> ADP [cytosol] + H+ [cytosol] + Nicotinate [cytosol] + phosphate [cytosol] | several | - | 1095730.3.292.peg | -
Transport of Ammonium ion | Ammonium [extracellular space] <-> Ammonium [cytosol] | several | 3.2.1.18 | - | -
O2 Transport (Diffusion) | O2 [extracellular space] <-> O2 [cytosol] | several | - | - | -
Lead (Pb+2) ABC transporter | ATP [cytosol] + H2O [cytosol] + Lead [cytosol] -> ADP [cytosol] + H+ [cytosol] + Lead [extracellular space] + phosphate [cytosol] | several | - | g.24158.CDS.331 | -
phosphate transport via ABC system | ATP [cytosol] + H2O [cytosol] + phosphate [extracellular space] -> ADP [cytosol] + H+ [cytosol] + 2 phosphate [cytosol] | several | 3.6.3.27 | g.24158.CDS.1234 and g.24158.CDS.1051 and g.24158.CDS.1661 and (g.24158.CDS.1097 or g.24158.CDS.1403) | -
PIt7ir | 3 Sodium [extracellular space] + phosphate [extracellular space] -> 3 Sodium [cytosol] + phosphate [cytosol] | several | - | g.24158.CDS.816 | -
Pantothenate transport via ECF transporter | ATP [cytosol] + H2O [cytosol] + (R)-Pantothenate [extracellular space] -> ADP [cytosol] + H+ [cytosol] + phosphate [cytosol] + (R)-Pantothenate [cytosol] | several | - | 1095730.3.1657.peg | -
L-proline transport via ABC system | ATP [cytosol] + H2O [cytosol] + L-proline [extracellular space] -> ADP [cytosol] + H+ [cytosol] + phosphate [cytosol] + L-proline [cytosol] | several | - | g.24158.CDS.881 | -
Putrescine-ABC transport | ATP [cytosol] + H2O [cytosol] + Putrescine [extracellular space] -> ADP [cytosol] + H+ [cytosol] + phosphate [cytosol] + Putrescine [cytosol] | several | 3.6.3.31 | unknown genes and g.24158.CDS.733 and g.24158.CDS.624 and g.24158.CDS.615 and g.24158.CDS.872 and unknown gene | -
Pyridoxamine transport via ECF transporter | ATP [cytosol] + H2O [cytosol] + Pyridoxamine [extracellular space] -> ADP [cytosol] + H+ [cytosol] + phosphate [cytosol] + Pyridoxamine [cytosol] | several | - | - | -
Pyridoxine transport via ECF transporter | ATP [cytosol] + H2O [cytosol] + Pyridoxine [extracellular space] -> ADP [cytosol] + H+ [cytosol] + phosphate [cytosol] + Pyridoxine [cytosol] | several | - | 1095730.3.1245_18.peg | -
Pyridoxal transport via ECF transporter | ATP [cytosol] + H2O [cytosol] + Pyridoxal [extracellular space] -> ADP [cytosol] + H+ [cytosol] + phosphate [cytosol] + Pyridoxal [cytosol] | several | - | - | -
Ubiquinone-8 uptake via ABC transporter | ATP [cytosol] + H2O [cytosol] + Ubiquinone-8 [extracellular space] -> ADP [cytosol] + H+ [cytosol] + phosphate [cytosol] + Ubiquinone-8 [cytosol] | several | - | - | -
riboflavin transport in via proton symport reversible | H+ [extracellular space] + Riboflavin [extracellular space] <-> H+ [cytosol] + Riboflavin [cytosol] | several | - | g.24158.CDS.616 | -
Riboflavin Transport (ATP Dependent) | ATP [cytosol] + H2O [cytosol] + Riboflavin [extracellular space] -> ADP [cytosol] + H+ [cytosol] + phosphate [cytosol] + Riboflavin [cytosol] | several | - | 1095730.3.164.peg | -
salicin transport via PEP:Pyr PTS | Phosphoenolpyruvate [cytosol] + Salicin [extracellular space] -> Pyruvate [cytosol] + Salicin 6-phosphate [cytosol] | several | - | (g.24158.CDS.34 or g.24158.CDS.107 or g.24158.CDS.1494) and g.24158.CDS.82 and g.24158.CDS.906 and (g.24158.CDS.34 or g.24158.CDS.107 or g.24158.CDS.1494) and (g.24158.CDS.34 or g.24158.CDS.107 or g.24158.CDS.1494) | -
D sorbitol transport via PEPPyr PTS | Phosphoenolpyruvate [cytosol] + D-glucitol [extracellular space] -> Pyruvate [cytosol] + D-Sorbitol 6-phosphate [cytosol] | several | - | unknown genes and g.24158.CDS.906 and g.24158.CDS.82 and unknown gene | -
L-serine reversible transport via proton symport | H+ [extracellular space] + L-serine [extracellular space] <-> H+ [cytosol] + L-serine [cytosol] | several | - | - | -
Siroheme transport via ABC system | ATP [cytosol] + H2O [cytosol] + Siroheme [extracellular space] -> ADP [cytosol] + H+ [cytosol] + phosphate [cytosol] + Siroheme [cytosol] | several | - | - | -
sulfate transport in via proton symport | H+ [extracellular space] + sulfate [extracellular space] <-> H+ [cytosol] + sulfate [cytosol] | several | - | g.24158.CDS.1521 | -
spermidine transport via ABC system | ATP [cytosol] + H2O [cytosol] + Spermidine [extracellular space] -> ADP [cytosol] + H+ [cytosol] + phosphate [cytosol] + Spermidine [cytosol] | several | 3.6.3.31 | unknown gene and g.24158.CDS.872 and g.24158.CDS.615 and unknown gene and g.24158.CDS.733 and unknown gene and g.24158.CDS.624 | -
Dopamine transport out via proton symport | H+ [cytosol] + Serotonin [cytosol] -> H+ [extracellular space] + Serotonin [extracellular space] | several | - | - | -
succinate transport via proton symport | H+ [extracellular space] + Succinate [extracellular space] <-> H+ [cytosol] + Succinate [cytosol] | several | - | - | -
sucrose transport via PEP:Pyr PTS | Phosphoenolpyruvate [cytosol] + Sucrose [extracellular space] -> Pyruvate [cytosol] + Sucrose 6-phosphate [cytosol] | several | 2.7.1.69 | g.24158.CDS.906 and g.24158.CDS.82 and (g.24158.CDS.1498 or g.24158.CDS.1009) and (g.24158.CDS.1009 or g.24158.CDS.1498) | -
Thymidine Transport in via Proton Symport Reversible | H+ [extracellular space] + Thymidine [extracellular space] <-> H+ [cytosol] + Thymidine [cytosol] | several | - | - | -
thiamine transport via ABC system | ATP [cytosol] + H2O [cytosol] + Thiamin [extracellular space] -> ADP [cytosol] + H+ [cytosol] + phosphate [cytosol] + Thiamin [cytosol] | several | - | g.24158.CDS.597 and g.24158.CDS.689 and unknown gene | -
trehalose transport via PEP:Pyr PTS | Phosphoenolpyruvate [cytosol] + Trehalose [extracellular space] -> Pyruvate [cytosol] + alpha,alpha-Trehalose 6-phosphate [cytosol] | several | 2.7.1.69 | g.24158.CDS.82 and g.24158.CDS.547 and g.24158.CDS.906 and g.24158.CDS.547 | -
L-tryptophan reversible transport via proton symport | H+ [extracellular space] + L-tryptophan [extracellular space] <-> H+ [cytosol] + L-tryptophan [cytosol] | several | - | - | -
Tryptamine transport out via proton symport | H+ [cytosol] + Tryptamine [cytosol] -> H+ [extracellular space] + Tryptamine [extracellular space] | several | - | - | -
uracil transport in via proton symport | H+ [extracellular space] + uracil [extracellular space] -> H+ [cytosol] + uracil [cytosol] | several | - | g.24158.CDS.193 | -
L-valine transport via ABC system | ATP [cytosol] + H2O [cytosol] + L-valine [extracellular space] -> ADP [cytosol] + H+ [cytosol] + phosphate [cytosol] + L-valine [cytosol] | several | - | 1095730.3.711_22.peg or 1095730.3.712_23.peg or 1095730.3.713_26.peg or 1095730.3.714_25.peg or 1095730.3.715_24.peg | -
L-valine reversible transport via proton symport | H+ [extracellular space] + L-valine [extracellular space] <-> H+ [cytosol] + L-valine [cytosol] | several | - | g.24158.CDS.660 | -
L-Valine Transport in via Sodium Symport | Sodium [extracellular space] + L-valine [extracellular space] -> Sodium [cytosol] + L-valine [cytosol] | several | - | 1095730.3.278_27.peg | -
Major Facilitator(MFS) TCDB:2.A.1.14.6 | Chloride [extracellular space] <-> Chloride [cytosol] | several | - | g.24158.CDS.364 | -
7-Aminoclonazepam transport, reversible, hypothetical reaction | 7-Aminoclonazepam [extracellular space] <-> 7-Aminoclonazepam [cytosol] | several | - | - | -
7-Amino Nitrozepam transport, reversible, hypothetical reaction | 7-Amino Nitrozepam [extracellular space] <-> 7-Amino Nitrozepam [cytosol] | several | - | - | -
Chloramphenicol transport, reversible, hypothetical reaction | Chloramphenicol [extracellular space] <-> Chloramphenicol [cytosol] | several | - | - | -
Clonazepam transport, reversible, hypothetical reaction | Clonazepam [extracellular space] <-> Clonazepam [cytosol] | several | - | - | -
Nitrosochloramphenicol transport, reversible, hypothetical reaction | Nitrosochloramphenicol [extracellular space] <-> Nitrosochloramphenicol [cytosol] | several | - | - | -
Nitrazepam transport, reversible, hypothetical reaction | Nitrazepam, Benzalin, Neozepam [extracellular space] <-> Nitrazepam, Benzalin, Neozepam [cytosol] | several | - | - | -
Copper transport via ABC system | ATP [cytosol] + Cu2+ [extracellular space] + H2O [cytosol] -> ADP [cytosol] + Cu2+ [cytosol] + H+ [cytosol] + phosphate [cytosol] | several | 3.6.3.4 | g.24158.CDS.331 | -
Copper export via ATPase | ATP [cytosol] + Cu2+ [cytosol] + H2O [cytosol] -> ADP [cytosol] + Cu2+ [extracellular space] + H+ [cytosol] + phosphate [cytosol] | several | 3.6.3, 3.6.3.4 | g.24158.CDS.331 | -
Folate Transport by ABCa11 | ATP [cytosol] + Folate [cytosol] + H2O [cytosol] -> ADP [cytosol] + Folate [extracellular space] + H+ [cytosol] + phosphate [cytosol] | several | - | 1095730.3.1356_27.peg or 1095730.3.1357_27.peg or 1095730.3.1358_26.peg or 1095730.3.916_25.peg | -
Folate Transport via Proton Symport | Folate [extracellular space] + H+ [extracellular space] <-> Folate [cytosol] + H+ [cytosol] | several | - | - | -
Transport of L-Histidine by Y+ Transporter | L-histidine [cytosol] <-> L-histidine [extracellular space] | several | - | 1095730.3.1017_16.peg | -
L histidine transport in via proton symport | H+ [extracellular space] + L-histidine [extracellular space] -> H+ [cytosol] + L-histidine [cytosol] | several | - | - | -
magnesium transport via ABC system | ATP [cytosol] + H2O [cytosol] + magnesium [extracellular space] -> ADP [cytosol] + H+ [cytosol] + magnesium [cytosol] + phosphate [cytosol] | several | 3.6.3.2 | - | -
magnesium transport in/out via permease (no H+) | magnesium [cytosol] <-> magnesium [extracellular space] | several | - | g.24158.CDS.421 or g.24158.CDS.304 or g.24158.CDS.375 | -

Genes: g.24158.CDS.906, g.24158.CDS.82, g.24158.CDS.1794, g.24158.CDS.1525, g.24158.CDS.1412, g.24158.CDS.1317, g.24158.CDS.1254, g.24158.CDS.995, g.24158.CDS.1494, g.24158.CDS.34, g.24158.CDS.107, g.24158.CDS.1643, 1095730.3.1596_16.peg, g.24158.CDS.331, g.24158.CDS.854, g.24158.CDS.621, g.24158.CDS.143, g.24158.CDS.1513, g.24158.CDS.18, g.24158.CDS.562, g.24158.CDS.1031, g.24158.CDS.1342, g.24158.CDS.804, g.24158.CDS.378, g.24158.CDS.266, g.24158.CDS.1603, g.24158.CDS.375, g.24158.CDS.421, g.24158.CDS.304, 1095730.3.1021_20.peg, 1095730.3.1183_19.peg, g.24158.CDS.947, 1095730.3.1356_27.peg, 1095730.3.1357_27.peg, 1095730.3.1358_26.peg, 1095730.3.916_25.peg, g.24158.CDS.1714, g.24158.CDS.1121, g.24158.CDS.275, g.24158.CDS.881, g.24158.CDS.1315, 1095730.3.1017_16.peg, 1095730.3.669_26.peg, 1095730.3.670_29.peg, 1095730.3.671_28.peg, 1095730.3.711_22.peg, 1095730.3.712_23.peg, 1095730.3.713_26.peg, 1095730.3.714_25.peg, 1095730.3.715_24.peg, g.24158.CDS.660, 1095730.3.278_27.peg, g.24158.CDS.1811, g.24158.CDS.783, g.24158.CDS.1492, g.24158.CDS.86, 1095730.3.1033_23.peg, g.24158.CDS.894, g.24158.CDS.646, g.24158.CDS.939, g.24158.CDS.160, g.24158.CDS.164, g.24158.CDS.199, g.24158.CDS.1039, g.24158.CDS.1444, 1095730.3.1168_26.peg, 1095730.3.1174_27.peg, 1095730.3.1175_28.peg, 1095730.3.1179_24.peg, 1095730.3.1180_23.peg, 1095730.3.1182_25.peg, g.24158.CDS.1350, g.24158.CDS.1496, g.24158.CDS.1542, 1095730.3.292.peg, g.24158.CDS.1234, g.24158.CDS.1051, g.24158.CDS.1661, g.24158.CDS.1097, g.24158.CDS.1403, g.24158.CDS.816, 1095730.3.1657.peg, g.24158.CDS.733, g.24158.CDS.624, g.24158.CDS.615, g.24158.CDS.872, 1095730.3.1245_18.peg, g.24158.CDS.616, 1095730.3.164.peg, g.24158.CDS.1521, g.24158.CDS.1498, g.24158.CDS.1009, g.24158.CDS.597, g.24158.CDS.689, g.24158.CDS.547, g.24158.CDS.193, g.24158.CDS.220, g.24158.CDS.213, 1095730.3.1109.peg, g.24158.CDS.364